A KEGG organism pathway
Organism: Mycobacterium avium subsp. avium (Prokaryotes > Bacteria > Actinomycetota > Mycobacterium)
Genes are placed on KEGG's reference pathway by orthology. The organism may not use every step.
Only part of this genome's gene assignments is listed here.

[Genes]
rnc (MAA44156_00896): ribonuclease III [K03685; EC 3.1.26.3]
orn (MAA44156_02641): oligoribonuclease [K13288; EC 3.1.-.-]

Name of this pathway: Ribosome biogenesis in eukaryotes - Mycobacterium avium subsp. avium
KEGG pathway mavm03008
Class: Genetic Information Processing > Translation
